One subsystem of Path2Models BMID000000140982, a genome-scale metabolic model of Mycoplasma mycoides subsp. mycoides SC (strain PG1): 43 reactions and 28 genes.
The model assigns no subsystems; reactions are grouped by the KEGG pathway of their KEGG reaction, so a group may be only a fragment of its pathway. Arrows are two-way because the pipeline did not curate directions.

- UDP + ADP ⇌ ATP + UMP(2-) in the intracellular. ATP:UMP phosphotransferase (EC 2.7.4.14, 2.7.4.22, 2.7.4.25, 2.7.4.4), encoded by MSC_0601 or MSC_0407.
- uracil + 5-phosphoribosyl diphosphate ⇌ diphosphate(3-) + UMP(2-) in the intracellular. UMP:diphosphate phospho-alpha-D-ribosyltransferase (EC 2.4.2.9), encoded by MSC_0893.
- diphosphate(3-) + A 3'-phosphopolynucleotide ⇌ UTP (3-) + A 3'-phosphopolynucleotide in the intracellular. UTP:RNA uridylyltransferase (EC 2.7.7.48, 2.7.7.52, 2.7.7.6), encoded by MSC_0133 or MSC_0721 or MSC_1008 or MSC_1009.
- A 3'-phosphopolynucleotide + CTP(3-) ⇌ diphosphate(3-) + A 3'-phosphopolynucleotide in the intracellular. CTP:RNA cytidylyltransferase (DNA-directed) (EC 2.7.7.48, 2.7.7.6), encoded by MSC_0133 or MSC_0721 or MSC_1008 or MSC_1009.
- diphosphate(3-) + DNA ⇌ dCTP(3-) + DNA in the intracellular. Deoxycytidine triphosphate:DNA deoxynucleotidyltransferase (DNA-directed) (EC 2.7.7.7), encoded by MSC_0002 or MSC_0045 or MSC_0048 or MSC_0091 or MSC_0355 or MSC_0683 or MSC_0684 or MSC_0945.
- 2 H(+) + dCDP + UMP(2-) ⇌ uridine + dCTP(3-) in the intracellular. dCTP:uridine 5'-phosphotransferase (EC 2.7.1.48), encoded by MSC_0552.
- 2 H(+) + CMP + dCDP ⇌ cytidine + dCTP(3-) in the intracellular. dCTP:cytidine 5'-phosphotransferase (EC 2.7.1.48), encoded by MSC_0552.
- H(+) + CMP + ADP ⇌ ATP + cytidine in the intracellular. ATP:cytidine 5'-phosphotransferase (EC 2.7.1.-, 2.7.1.48, 2.7.1.76), encoded by MSC_0552.
- 2 H(+) + UDP + CMP ⇌ UTP (3-) + cytidine in the intracellular. UTP:cytidine 5'-phosphotransferase (EC 2.7.1.48), encoded by MSC_0552.
- H(+) + cytidine + GTP ⇌ H(+) + GDP(2-) + CMP in the intracellular. GTP:cytidine 5'-phosphotransferase (EC 2.7.1.-, 2.7.1.48), encoded by MSC_0552.
- H(+) + uridine + GTP ⇌ H(+) + GDP(2-) + UMP(2-) in the intracellular. GTP:uridine 5'-phosphotransferase (EC 2.7.1.48), encoded by MSC_0552.
- H(+) + ADP + UMP(2-) ⇌ uridine + ATP in the intracellular. ATP:uridine 5'-phosphotransferase (EC 2.7.1.48), encoded by MSC_0552.
- 2 H(+) + UDP + UMP(2-) ⇌ UTP (3-) + uridine in the intracellular. UTP:uridine 5'-phosphotransferase (EC 2.7.1.48), encoded by MSC_0552.
- 2 H(+) + UMP(2-) + IDP ⇌ uridine + ITP(3-) in the intracellular. ITP:uridine 5'-phosphotransferase (EC 2.7.1.48), encoded by MSC_0552.
- 2 H(+) + CMP + IDP ⇌ cytidine + ITP(3-) in the intracellular. ITP:cytidine 5'-phosphotransferase (EC 2.7.1.48), encoded by MSC_0552.
- H(+) + CMP + dADP ⇌ dATP + cytidine in the intracellular. dATP:cytidine 5'-phosphotransferase (EC 2.7.1.48), encoded by MSC_0552.
- 2 H(+) + CMP + dGDP ⇌ cytidine + dGTP(3-) in the intracellular. dGTP:cytidine 5'-phosphotransferase (EC 2.7.1.48), encoded by MSC_0552.
- 2 H(+) + dTDP + CMP ⇌ cytidine + dTTP(3-) in the intracellular. dTTP:cytidine 5'-phosphotransferase (EC 2.7.1.48), encoded by MSC_0552.
- 2 H(+) + CMP + dUDP ⇌ cytidine + dUTP(3-) in the intracellular. dUTP:cytidine 5'-phosphotransferase (EC 2.7.1.48), encoded by MSC_0552.
- 2 H(+) + dUDP + UMP(2-) ⇌ uridine + dUTP(3-) in the intracellular. dUTP:uridine 5'-phosphotransferase (EC 2.7.1.48), encoded by MSC_0552.
- H2O + dUTP(3-) ⇌ H(+) + diphosphate(3-) + dUMP in the intracellular. dUTP nucleotidohydrolase (EC 3.6.1.19, 3.6.1.23), encoded by MSC_0616.
- H(+) + H2O + dCMP(2-) ⇌ NH4(+) + dUMP in the intracellular. dCMP aminohydrolase (EC 3.5.4.12, 3.5.4.14), encoded by MSC_0581.
- dUDP + ADP ⇌ dUMP + ATP in the intracellular. ATP:dUMP phosphotransferase (EC 2.7.4.14, 2.7.4.22, 2.7.4.25, 2.7.4.4, 2.7.4.9, 2.7.4.-), encoded by MSC_0046.
- H(+) + dUMP + ADP ⇌ ATP + 2'-deoxyuridine in the intracellular. ATP:deoxyuridine 5'-phosphotransferase (EC 2.7.1.21, 2.7.1.76), encoded by MSC_0149.
- 2'-deoxyuridine + phosphate ⇌ uracil + 2-deoxy-alpha-D-ribose 1-phosphate(2-) in the intracellular. deoxyuridine:orthophosphate 2-deoxy-D-ribosyltransferase (EC 2.4.2.1, 2.4.2.2, 2.4.2.23, 2.4.2.4), encoded by MSC_0835 or MSC_0830.
- thymidine + phosphate ⇌ thymine + 2-deoxy-alpha-D-ribose 1-phosphate(2-) in the intracellular. thymidine:phosphate deoxy-alpha-D-ribosyltransferase (EC 2.4.2.2, 2.4.2.4), encoded by MSC_0830.
- H(+) + H2O + 5-methylcytosine ⇌ NH4(+) + thymine in the intracellular. 5-Methylcytosine aminohydrolase (EC 3.5.4.1), encoded by MSC_0049.
- 2 H(+) + CTP(3-) + ADP + phosphate ⇌ UTP (3-) + NH4(+) + ATP in the intracellular. UTP:ammonia ligase (ADP-forming) (EC 6.3.4.2), encoded by MSC_0134 or MSC_0902.
- H(+) + H2O + cytosine ⇌ NH4(+) + uracil in the intracellular. Cytosine aminohydrolase (EC 3.5.4.1), encoded by MSC_0049.
- 2 H(+) + CTP(3-) + ADP + L-glutamate + phosphate ⇌ UTP (3-) + H2O + ATP + L-glutamine zwitterion in the intracellular. UTP:L-glutamine amido-ligase (ADP-forming) (EC 6.3.4.2), encoded by MSC_0134 or MSC_0902.
- H(+) + diphosphate(3-) + UMP(2-) ⇌ UTP (3-) + H2O in the intracellular. Uridine triphosphate pyrophosphohydrolase (EC 3.1.3.31, 3.1.4.1, 3.6.1.19, 3.6.1.23, 3.6.1.8, 3.6.1.9), encoded by MSC_0616.
- diphosphate(3-) + DNA ⇌ dTTP(3-) + DNA in the intracellular. deoxythymidine triphosphate:DNA deoxynucleotidyltransferase (DNA-directed) (EC 2.7.7.7), encoded by MSC_0002 or MSC_0045 or MSC_0048 or MSC_0091 or MSC_0355 or MSC_0683 or MSC_0684 or MSC_0945.
- 2 H(+) + dTDP + UMP(2-) ⇌ uridine + dTTP(3-) in the intracellular. dTTP:uridine 5'-phosphotransferase (EC 2.7.1.48), encoded by MSC_0552.
- H(+) + dADP + UMP(2-) ⇌ dATP + uridine in the intracellular. dATP:uridine 5'-phosphotransferase (EC 2.7.1.48), encoded by MSC_0552.
- 2 H(+) + dGDP + UMP(2-) ⇌ uridine + dGTP(3-) in the intracellular. dGTP:uridine 5'-phosphotransferase (EC 2.7.1.48), encoded by MSC_0552.
- CDP + ADP ⇌ ATP + CMP in the intracellular. ATP:CMP phosphotransferase (EC 2.7.4.14, 2.7.4.25, 2.7.4.3), encoded by MSC_0407.
- dTDP + ADP ⇌ dTMP + ATP in the intracellular. ATP:dTMP phosphotransferase (EC 2.7.4.12, 2.7.4.9), encoded by MSC_0046.
- H(+) + dTMP + ADP ⇌ ATP + thymidine in the intracellular. ATP:thymidine 5'-phosphotransferase (EC 2.7.1.21), encoded by MSC_0149.
- thioredoxin + UDP ⇌ thioredoxin disulfide + H2O + dUDP in the intracellular. 2'-Deoxyuridine 5'-diphosphate:oxidized-thioredoxin 2'-oxidoreductase (EC 1.17.4.1), encoded by MSC_0853 or MSC_0855.
- H(+) + thioredoxin disulfide + NADPH ⇌ thioredoxin + NADP(+) in the intracellular. NADPH:oxidized-thioredoxin oxidoreductase (EC 1.6.4.5, 1.8.1.9), encoded by MSC_0938.
- thioredoxin + CDP ⇌ thioredoxin disulfide + H2O + dCDP in the intracellular. 2'-Deoxycytidine diphosphate:oxidized-thioredoxin 2'-oxidoreductase (EC 1.17.4.1), encoded by MSC_0853 or MSC_0855.
- dCDP + ADP ⇌ dCMP(2-) + ATP in the intracellular. ATP:dCMP phosphotransferase (EC 2.7.4.14, 2.7.4.25, 2.7.4.-), encoded by MSC_0407.
- H2O + dCDP ⇌ H(+) + dCMP(2-) + phosphate in the intracellular. dCDP nucleotidohydrolase (EC 3.6.1.12, 3.6.1.15, 3.6.1.19, 3.6.1.6, 3.6.1.9), encoded by MSC_0407.

Subsystem: Pyrimidine metabolism